One subsystem of L_lactis_NZ9000 (DriesClose/Validation-PaRMMoSaHN), a genome-scale metabolic model of an organism or community that the file does not name: 7 reactions and 5 genes.

- ATP + FMN <-> PPi + FAD in the cytosol. ATP:FMN adenylyltransferase (EC 2.7.7.2), encoded by KDHFCO_07465. KEGG R00161; MetaNetX MNXR95501.
- H2O + H+ + 2,5-Diamino-6-(5'-phosphoribosylamino)-4-pyrimidineone -> NH3 + 5-Amino-6--5-phosphoribosylaminouracil in the cytosol. 2,5-Diamino-6-hydroxy-4-(5-phosphoribosylamino)-pyrimidine 2-aminohydrolase (EC 3.5.4.26), encoded by KDHFCO_07955. KEGG R03459; MetaNetX MNXR97435.
- D-Ribulose5-phosphate -> H+ + Formate + 3-4-dihydroxy-2-butanone4-phosphate in the cytosol. D-ribulose 5-phosphate formate-lyase (L-3,4-dihydroxybutan-2-one 4-phosphate-forming) (EC 4.1.99.12), encoded by KDHFCO_07945. KEGG R07281; MetaNetX MNXR97178.
- 4--1-D-Ribitylamino-5-aminouracil + 3-4-dihydroxy-2-butanone4-phosphate <-> 2 H2O + Phosphate + H+ + 6-7-Dimethyl-8--1-D-ribityllumazine in the cytosol. 5-amino-6-(D-ribitylamino)uracil butanedionetransferase (EC 2.5.1.78), encoded by KDHFCO_07940. KEGG R04457; MetaNetX MNXR97501.
- H+ + 2 6-7-Dimethyl-8--1-D-ribityllumazine -> Riboflavin + 4--1-D-Ribitylamino-5-aminouracil in the cytosol. 6,7-Dimethyl-8-(1-D-ribityl)lumazine:6,7-dimethyl-8-(1-D-ribityl)lumazine 2,3-butanediyltransferase (EC 2.5.1.9), encoded by KDHFCO_07950. KEGG R00066; MetaNetX MNXR103430.
- H2O + H+ + 2,5-diamino-6-ribitylamino-4(3H)-pyrimidinone 5'-phosphate -> NH3 + 5-Amino-6--5-phosphoribitylaminouracil in the cytosol. 2,5-diamino-6-ribitylamino-4(3H)-pyrimidinone 5'-phosphate deaminase (EC 3.5.4.26), encoded by KDHFCO_07955. KEGG R09377; MetaNetX MNXR112805.
- H2O + 5-Amino-6--5-phosphoribitylaminouracil -> Phosphate + 4--1-D-Ribitylamino-5-aminouracil in the cytosol. pyrimidine phosphatase (EC 3.1.3.104), no gene assigned. KEGG R07280; MetaNetX MNXR96145.

Subsystem: flavin biosynthesis II (archaea)